Cardiolipin Biosynthesis CL(22:5(4Z,7Z,10Z,13Z,16Z)/22:5(4Z,7Z,10Z,13Z,16Z)/22:5(7Z,10Z,13Z,16Z,19Z)/22:6(4Z,7Z,10Z,13Z,16Z,19Z)) (SMP0080182, PW081198)

Organism: Bos taurus
Category: Metabolic

Summary:
Cardiolipin (CL) is an important component of the inner mitochondrial membrane where it constitutes about 20% of the total lipid composition. It is essential for the optimal function of numerous enzymes that are involved in mitochondrial energy metabolism. (Wikipedia) Cardiolipin biosynthesis occurs mainly in the mitochondria, but there also exists an alternative synthesis route for CDP-diacylglycerol that takes place in the endoplasmic reticulum. This second route may supplement this pathway. All membrane-localized enzymes are coloured dark green in the image. First, dihydroxyacetone phosphate (or glycerone phosphate) from glycolysis is used by the cytosolic enzyme glycerol-3-phosphate dehydrogenase [NAD(+)] to synthesize sn-glycerol 3-phosphate. Second, the mitochondrial outer membrane enzyme glycerol-3-phosphate acyltransferase esterifies an acyl-group to the sn-1 position of sn-glycerol 3-phosphate to form 1-acyl-sn-glycerol 3-phosphate (lysophosphatidic acid or LPA). Third, the enzyme 1-acyl-sn-glycerol-3-phosphate acyltransferase converts LPA into phosphatidic acid (PA or 1,2-diacyl-sn-glycerol 3-phosphate) by esterifying an acyl-group to the sn-2 position of the glycerol backbone. PA is then transferred to the inner mitochondrial membrane to continue cardiolipin synthesis. Fourth, magnesium-dependent phosphatidate cytidylyltransferase catalyzes the conversion of PA into CDP-diacylglycerol. Fifth, CDP-diacylglycerol--glycerol-3-phosphate 3-phosphatidyltransferase synthesizes phosphatidylglycerophosphate (PGP). Sixth, phosphatidylglycerophosphatase and protein-tyrosine phosphatase dephosphorylates PGP to form phosphatidylglycerol (PG). Last, cardiolipin synthase catalyzes the synthesis of cardiolipin by transferring a phosphatidyl group from a second CDP-diacylglycerol to PG. It requires a divalent metal cation cofactor.

Steps:
1. NADH + Dihydroxyacetone phosphate + Hydrogen Ion => NAD + Glycerol 3-phosphate; enzyme: Glycerol-3-phosphate dehydrogenase [NAD(+)], cytoplasmic (GPD1)
2. Osbondoyl-CoA + Glycerol 3-phosphate => Coenzyme A + LPA(22:5(4Z,7Z,10Z,13Z,16Z)/0:0); enzyme: Dihydroxyacetone phosphate acyltransferase (GNPAT)
3. Osbondoyl-CoA + LPA(22:5(4Z,7Z,10Z,13Z,16Z)/0:0) => Coenzyme A + PA(22:5(4Z,7Z,10Z,13Z,16Z)/22:5(4Z,7Z,10Z,13Z,16Z)); enzyme: 1-acyl-sn-glycerol-3-phosphate acyltransferase delta (AGPAT4)
4. Transport: PA(22:5(4Z,7Z,10Z,13Z,16Z)/22:5(4Z,7Z,10Z,13Z,16Z)) [Mitochondrial Outer Membrane] => PA(22:5(4Z,7Z,10Z,13Z,16Z)/22:5(4Z,7Z,10Z,13Z,16Z)) [Mitochondrial Inner Membrane]
5. Cytidine triphosphate + PA(22:5(4Z,7Z,10Z,13Z,16Z)/22:5(4Z,7Z,10Z,13Z,16Z)) => CDP-DG(22:5(4Z,7Z,10Z,13Z,16Z)/22:5(4Z,7Z,10Z,13Z,16Z)) + Pyrophosphate; enzyme: Phosphatidate cytidylyltransferase 2 (CDS2); EC 2.7.7.41
6. CDP-DG(22:5(4Z,7Z,10Z,13Z,16Z)/22:5(4Z,7Z,10Z,13Z,16Z)) + Glycerol 3-phosphate => Cytidine monophosphate + PGP(22:5(4Z,7Z,10Z,13Z,16Z)/22:5(4Z,7Z,10Z,13Z,16Z)); enzyme: CDP-diacylglycerol--glycerol-3-phosphate 3-phosphatidyltransferase, mitochondrial (PGS1); EC 2.7.8.5
7. Water + PGP(22:5(4Z,7Z,10Z,13Z,16Z)/22:5(4Z,7Z,10Z,13Z,16Z)) => Phosphate + PG(22:5(4Z,7Z,10Z,13Z,16Z)/22:5(4Z,7Z,10Z,13Z,16Z)); enzyme: Protein tyrosine phosphatase, mitochondrial 1 (PTPMT1)
8. CDP-DG(22:5(7Z,10Z,13Z,16Z,19Z)/22:6(4Z,7Z,10Z,13Z,16Z,19Z)) + PG(22:5(4Z,7Z,10Z,13Z,16Z)/22:5(4Z,7Z,10Z,13Z,16Z)) => Cytidine monophosphate + CL(22:5(4Z,7Z,10Z,13Z,16Z)/22:5(4Z,7Z,10Z,13Z,16Z)/22:5(7Z,10Z,13Z,16Z,19Z)/22:6(4Z,7Z,10Z,13Z,16Z,19Z)); enzyme: CRLS1 protein (CRLS1)

Linked pathways:
Glycolysis via Dihydroxyacetone phosphate

Proteins:
Glycerol-3-phosphate dehydrogenase [NAD(+)], cytoplasmic (GPD1, Q5EA88); Phosphatidate cytidylyltransferase 2 (CDS2, A0JNC1); Dihydroxyacetone phosphate acyltransferase (GNPAT, A4IF87); CDP-diacylglycerol--glycerol-3-phosphate 3-phosphatidyltransferase, mitochondrial (PGS1, Q2KJ28); CRLS1 protein (CRLS1, A5PJS7); Protein tyrosine phosphatase, mitochondrial 1 (PTPMT1, Q2NKZ7); 1-acyl-sn-glycerol-3-phosphate acyltransferase delta (AGPAT4, Q5E9R2)

Metabolites:
CDP-DG(22:5(4Z,7Z,10Z,13Z,16Z)/22:5(4Z,7Z,10Z,13Z,16Z)); CDP-DG(22:5(7Z,10Z,13Z,16Z,19Z)/22:6(4Z,7Z,10Z,13Z,16Z,19Z)); CL(22:5(4Z,7Z,10Z,13Z,16Z)/22:5(4Z,7Z,10Z,13Z,16Z)/22:5(7Z,10Z,13Z,16Z,19Z)/22:6(4Z,7Z,10Z,13Z,16Z,19Z)); Coenzyme A; Cytidine monophosphate; Cytidine triphosphate; Dihydroxyacetone phosphate; Glycerol 3-phosphate; Hydrogen Ion; LPA(22:5(4Z,7Z,10Z,13Z,16Z)/0:0); NAD; NADH; Osbondoyl-CoA; PA(22:5(4Z,7Z,10Z,13Z,16Z)/22:5(4Z,7Z,10Z,13Z,16Z)); PG(22:5(4Z,7Z,10Z,13Z,16Z)/22:5(4Z,7Z,10Z,13Z,16Z)); PGP(22:5(4Z,7Z,10Z,13Z,16Z)/22:5(4Z,7Z,10Z,13Z,16Z)); Phosphate; Pyrophosphate; Water